Methanosaeta_concilii (thepanlab/ProStoichiometric): Fatty Acid Degradation
Organism: Methanothrix soehngenii
5 reactions and 1 gene.
The model file names no subsystems; reactions are grouped by the subsystem or pathway that their identifiers have in BiGG, VMH, KEGG or MetaCyc, so a group may be only a fragment of its pathway.

reaction | equation | compartment | EC | gene rule | PMID
Acyl-CoA dehydrogenase (hexanoyl-CoA) | H+ + Trans-Hex-2-enoyl-CoA + NADH <=> Hexanoyl-CoA (n-C6:0CoA) + NAD+ | cytosol | 1.3.1.44 | - | -
Acyl-CoA dehydrogenase (octanoyl-CoA) | NAD+ + Octanoyl-CoA (n-C8:0CoA) <=> H+ + NADH + Trans-Oct-2-enoyl-CoA | cytosol | 1.3.99.3 | - | -
BTCR | Butanoyl-CoA + NAD+ => But-2-enoyl-coa + H+ + NADH | cytosol | - | - | -
BUTH | But-2-enoyl-coa + H2O <=> (S)-3-Hydroxybutanoyl-CoA | cytosol | - | - | -
Fatty acid  CoA ligase  tetradecanoate | ATP + CoA + Tetradecanoate (n-C14:0) => AMP + Diphosphate + Tetradecanoyl-CoA (n-C14:0CoA) | cytosol | - | CP002565_1_2888 | -